KBase model GCF_000250675.2: Valine, leucine and isoleucine degradation
Organism: Nocardia brasiliensis ATCC 700358
23 reactions and 66 genes.
The model file names no subsystems; reactions are grouped by the subsystem or pathway that their identifiers have in BiGG, VMH, KEGG or MetaCyc, so a group may be only a fragment of its pathway.

1. (2S,3S)-3-hydroxy-2-methylbutanoyl-CoA:NAD+ oxidoreductase, EC 1.1.1.178, 1.1.1.35
   NAD + 2-methyl-3-hydroxy-butyryl-CoA <-> NADH + H+ + 2-Methylacetoacetyl-CoA  (cytosol)
   Genes: O3I_RS00360 and O3I_RS01425 and O3I_RS22930 and O3I_RS03995 and O3I_RS39290
   KEGG R04203

2. acetyl-CoA:propanoyl-CoA 2-C-acetyltransferase, EC 2.3.1.16, 2.3.1.9
   Acetyl-CoA + Propionyl-CoA <-> CoA + 2-Methylacetoacetyl-CoA  (cytosol)
   Genes: O3I_RS01420 or (O3I_RS41835 and O3I_RS35205 and O3I_RS40770 and O3I_RS32805 and O3I_RS05310 and O3I_RS03990 and O3I_RS06445 and O3I_RS14200 and O3I_RS36650 and O3I_RS14210 and O3I_RS02925 and O3I_RS14495 and O3I_RS03445 and O3I_RS02840 and O3I_RS41300)
   KEGG R00927

3. 2-methylpropanoyl-CoA:enzyme N6-(dihydrolipoyl)lysine S-(2-methylpropanoyl)transferase, EC 2.3.1.168
   Dihydrolipoamide + Isobutyryl-CoA <-> CoA + S-(2-Methylpropionyl)-dihydrolipoamide  (cytosol)
   Genes: O3I_RS11485
   KEGG R02662

4. rxn07431, EC 1.2.4.4
   Lipoamide + 2-Methyl-1-hydroxypropyl-TPP <-> TPP + S-(2-Methylpropionyl)-dihydrolipoamide  (cytosol)
   Genes: O3I_RS28095
   KEGG R07600

5. rxn07434, EC 1.2.4.4
   TPP + H+ + 3MOP -> CO2 + 2-Methyl-1-hydroxybutyl-TPP  (cytosol)
   Genes: O3I_RS28095
   KEGG R07603

6. rxn07435, EC 1.2.4.4
   Lipoamide + 2-Methyl-1-hydroxybutyl-TPP <-> TPP + S-(2-Methylbutanoyl)-dihydrolipoamide-E  (cytosol)
   Genes: O3I_RS28095
   KEGG R07604

7. rxn07433, EC 1.2.4.4
   Lipoamide + 3-Methyl-1-hydroxybutyl-TPP <-> TPP + S-(3-Methylbutanoyl)-dihydrolipoamide-E  (cytosol)
   Genes: O3I_RS28095
   KEGG R07602

8. rxn07430, EC 1.2.4.4
   TPP + H+ + 3-Methyl-2-oxobutanoate -> CO2 + 2-Methyl-1-hydroxypropyl-TPP  (cytosol)
   Genes: O3I_RS28095
   KEGG R07599

9. rxn07432, EC 1.2.4.4
   TPP + H+ + 4MOP <-> CO2 + 3-Methyl-1-hydroxybutyl-TPP  (cytosol)
   Genes: O3I_RS28095
   KEGG R07601

10. 3-methylbutanoyl-CoA:enzyme N6-(dihydrolipoyl)lysine S-(3-methylbutanoyl)transferase, EC 2.3.1.168
   Dihydrolipoamide + Isovaleryl-CoA <-> CoA + S-(3-Methylbutanoyl)-dihydrolipoamide-E  (cytosol)
   Genes: O3I_RS11485
   KEGG R04097

11. (S)-2-methylbutanoyl-CoA:enzyme N6-(dihydrolipoyl)lysine S-(2-methylbutanoyl)transferase, EC 2.3.1.168
   Dihydrolipoamide + 2-Methylbutyryl-CoA <-> CoA + S-(2-Methylbutanoyl)-dihydrolipoamide-E  (cytosol)
   Genes: O3I_RS11485
   KEGG R03174

12. (S)-3-Hydroxy-3-methylglutaryl-CoA hydro-lyase (trans-3-methylglutaconyl-CoA-forming), EC 4.2.1.18
   HMG-CoA <-> H2O + 3-Methylglutaconyl-CoA  (cytosol)
   Genes: O3I_RS40080 and O3I_RS32975
   KEGG R02085

13. 3-Methylcrotonoyl-CoA:carbon-dioxide ligase (ADP-forming), EC 6.4.1.4
   ATP + H2CO3 + Dimethylacryloyl-CoA <-> ADP + Phosphate + H+ + 3-Methylglutaconyl-CoA  (cytosol)
   Genes: (O3I_RS40090 and O3I_RS38110 and O3I_RS05220 and O3I_RS26430) or (O3I_RS40095 and O3I_RS38105)
   KEGG R04138

14. L-Isoleucine:2-oxoglutarate aminotransferase, EC 2.6.1.42
   2-Oxoglutarate + L-Isoleucine <-> L-Glutamate + 3MOP  (cytosol)
   Genes: O3I_RS11515
   KEGG R02199

15. L-Valine:2-oxoglutarate aminotransferase, EC 2.6.1.42, 2.6.1.6
   2-Oxoglutarate + L-Valine <-> L-Glutamate + 3-Methyl-2-oxobutanoate  (cytosol)
   Genes: O3I_RS11515
   KEGG R01214

16. L-Leucine:2-oxoglutarate aminotransferase, EC 2.6.1.42, 2.6.1.6, 2.6.1.67
   2-Oxoglutarate + L-Leucine <-> L-Glutamate + 4MOP  (cytosol)
   Genes: O3I_RS11515
   KEGG R01090

17. (S)-3-Hydroxyisobutyryl-CoA hydro-lyase, EC 4.2.1.17
   H2O + Methacrylyl-CoA <-> (S)-3-Hydroxyisobutyryl-CoA  (cytosol)
   Genes: O3I_RS06185 or (O3I_RS31750 and O3I_RS26700 and O3I_RS03845 and O3I_RS02960 and O3I_RS32970 and O3I_RS16220 and O3I_RS10835 and O3I_RS35655 and O3I_RS40695 and O3I_RS10190 and O3I_RS02810 and O3I_RS20940 and O3I_RS25485 and O3I_RS31755 and O3I_RS37890 and O3I_RS29550 and O3I_RS07315 and O3I_RS32370 and O3I_RS05535 and O3I_RS40690 and O3I_RS14835 and O3I_RS33790 and O3I_RS29190 and O3I_RS32965)
   KEGG R04224

18. (S)-3-Hydroxyisobutyryl-CoA hydrolase, EC 3.1.2.4
   H2O + (S)-3-Hydroxyisobutyryl-CoA -> CoA + H+ + 3-Hydroxyisobutyrate  (cytosol)
   Genes: O3I_RS06175
   KEGG R05064

19. (2S,3S)-3-Hydroxy-2-methylbutanoyl-CoA hydro-liase, EC 4.2.1.17
   2-methyl-3-hydroxy-butyryl-CoA <-> H2O + Tiglyl-CoA  (cytosol)
   Genes: (O3I_RS31750 and O3I_RS26700 and O3I_RS03845 and O3I_RS02960 and O3I_RS32970 and O3I_RS16220 and O3I_RS10835 and O3I_RS35655 and O3I_RS40695 and O3I_RS10190 and O3I_RS02810 and O3I_RS20940 and O3I_RS25485 and O3I_RS31755 and O3I_RS37890 and O3I_RS29550 and O3I_RS07315 and O3I_RS32370 and O3I_RS05535 and O3I_RS40690 and O3I_RS14835 and O3I_RS33790 and O3I_RS29190 and O3I_RS32965) or (O3I_RS01425 and O3I_RS03995)
   KEGG R04204

20. Branched-chain acyl-CoA dehydrogenase, EC 1.3.99.12
   FADH2 + Tiglyl-CoA -> FAD + H+ + 2-Methylbutyryl-CoA  (cytosol)
   Genes: O3I_RS06170 or O3I_RS34380

21. 3-Methylbutanoyl-CoA:(acceptor) 2,3-oxidoreductase, EC 1.3.8.4, 1.3.99.10, 1.3.99.3
   FADH2 + Dimethylacryloyl-CoA -> FAD + H+ + Isovaleryl-CoA  (cytosol)
   Genes: O3I_RS38115 and O3I_RS40100
   KEGG R04095

22. L-Alanine:3-oxopropanoate aminotransferase, EC 2.6.1.18
   L-Alanine + 3-Oxo-2-methylpropanoate <-> Pyruvate + L-3-Amino-isobutyrate  (cytosol)
   Genes: O3I_RS22650 and O3I_RS26320
   KEGG R04187

23. (R)-Methylmalonyl-CoA CoA-carbonylmutase, EC 5.4.99.2
   L-methylmalonyl-CoA <-> Succinyl-CoA  (cytosol)
   Genes: O3I_RS19870 and O3I_RS06135
   KEGG R00833